One subsystem of EMBL GEMs Faecalicoccus pleomorphus DSM 20574, a genome-scale metabolic model of Faecalicoccus pleomorphus DSM 20574: 7 reactions and 10 genes.
The model file names no subsystems; reactions are grouped by the subsystem or pathway that their identifiers have in BiGG, VMH, KEGG or MetaCyc, so a group may be only a fragment of its pathway.

- ATP + (R)-Glycerate => D-Glycerate 2-phosphate + ADP + H+ in the cytosol. Glycerate kinase (EC 2.7.1.31), encoded by DYD58_RS08150 [WP_022790239_1] or DYD58_RS09075 [WP_022790509_1].
- 3-Phospho-D-glycerate + NAD+ => 3-Phosphohydroxypyruvate + H+ + NADH in the cytosol. Phosphoglycerate dehydrogenase (EC 1.1.1.95), encoded by DYD58_RS08035 [WP_022790217_1] or DYD58_RS08105 [WP_022790230_1] or DYD58_RS05390 [WP_022790580_1].
- 3-Phosphohydroxypyruvate + L-Glutamate => 2-Oxoglutarate + O-Phospho-L-serine in the cytosol. Phosphoserine transaminase (EC 2.6.1.52), encoded by serC [WP_022790579_1].
- H2O + O-Phospho-L-serine => Phosphate + L-Serine in the cytosol. Phosphoserine phosphatase (L-serine) (EC 3.1.3.3), encoded by DYD58_RS06735 [WP_022789492_1].
- L-Serine + 5,6,7,8-Tetrahydrofolate <=> Glycine + H2O + 5,10-Methylenetetrahydrofolate in the cytosol. Glycine hydroxymethyltransferase, reversible (EC 2.1.2.1), encoded by glyA [WP_022789761_1].
- L-Serine => Ammonium + Pyruvate in the cytosol. L-serine deaminase (EC 4.3.1.19), encoded by DYD58_RS06010 [WP_022789359_1] or ilvA [WP_022789917_1].
- NAD+ + L-Threonine => L-2-Amino-3-oxobutanoate + H+ + NADH in the cytosol. L-threonine dehydrogenase (EC 1.1.1.103), no gene assigned.

Genes: glyA, DYD58_RS08150, DYD58_RS09075, DYD58_RS08035, DYD58_RS08105, DYD58_RS05390, serC, DYD58_RS06735, DYD58_RS06010, ilvA

Subsystem: Glycine and Serine Metabolism